Nucleotide salvage pathway in Streptococcus pneumoniae GA17371
Subsystem of AGORA2 Streptococcus pneumoniae GA17371, a genome-scale metabolic model of Streptococcus pneumoniae GA17371, version 2.01. It holds 4 reactions and 4 genes.

- Adenine + 5-Phospho-alpha-D-ribose 1-diphosphate -> AMP + Diphosphate in the cytosol. Adenine Phosphoribosyltransferase (EC 2.4.2.7, 2.4.2.8), encoded by SPAR45_RS10815.
- Guanine + 5-Phospho-alpha-D-ribose 1-diphosphate -> GMP + Diphosphate in the cytosol. Guanine Phosphoribosyltransferase (EC 2.4.2.22, 2.4.2.7, 2.4.2.8), encoded by SPAR45_RS14325.
- Hypoxanthine + 5-Phospho-alpha-D-ribose 1-diphosphate -> IMP + Diphosphate in the cytosol. Hypoxanthine Phosphoribosyltransferase (Hypoxanthine) (EC 2.4.2.8), encoded by SPAR45_RS14325.
- 5-Phospho-alpha-D-ribose 1-diphosphate + uracil -> Diphosphate + UMP in the cytosol. uracil phosphoribosyltransferase (EC 2.4.2.9), encoded by (SPAR45_RS09495 or SPAR45_RS07155) and SPAR45_RS09495.

Genes: SPAR45_RS10815, SPAR45_RS14325, SPAR45_RS09495, SPAR45_RS07155